Lipids in an organism or community that the file does not name
Subsystem of NT5011 (franciscozorrilla/melanie_screen_GEMs), a genome-scale metabolic model of an organism or community that the file does not name. It holds 5 reactions and 6 genes.
The model file names no subsystems; reactions are grouped by the subsystem or pathway that their identifiers have in BiGG, VMH, KEGG or MetaCyc, so a group may be only a fragment of its pathway.

1. Acetyl CoA C acyltransferase  decanoyl CoA (ACACT5r_1), EC 2.3.1.16
   Acetyl-CoA + Decanoyl CoA <=> 3-Oxododecanoyl-CoA + CoA  (cytosol)

2. Acetyl CoA C acyltransferase  dodecanoyl CoA (ACACT6r_1)
   Acetyl-CoA + Dodecanoyl CoA n C120CoA <=> 3-Oxotetradecanoyl-CoA + CoA  (cytosol)

3. Acyl CoA dehydrogenase  decanoyl CoA (ACOAD4_1), EC 1.1.1, 1.3.99.3
   NAD+ + Decanoyl CoA <=> Trans-Dec-2-enoyl-CoA + H+ + NADH  (cytosol)
   Genes: NZ_LR027880_1_615

4. Acyl CoA dehydrogenase  dodecanoyl CoA (ACOAD5_1)
   NAD+ + Dodecanoyl CoA n C120CoA <=> H+ + NADH + Trans Dodec 2 enoyl CoA  (cytosol)
   Genes: NZ_LR027880_1_615

5. B-ketoacyl synthetase (n-C14:0) (KAS2), EC 2.3.1.41
   Acetyl-CoA + 17 H+ + 6 Malonyl-CoA + 12 NADPH => 6 CO2 + 7 CoA + 5 H2O + 12 NADP+ + Tetradecanoate (n-C14:0)  (cytosol)
   Genes: (NZ_LR027880_1_311 and NZ_LR027880_1_312 and NZ_LR027880_1_313 and NZ_LR027880_1_314) or (NZ_LR027880_1_311 and NZ_LR027880_1_312 and NZ_LR027880_1_313 and NZ_LR027880_1_316)

Genes: NZ_LR027880_1_615, NZ_LR027880_1_311, NZ_LR027880_1_312, NZ_LR027880_1_313, NZ_LR027880_1_314, NZ_LR027880_1_316